One subsystem of EMBL GEMs Selenomonas ruminantium WCT3, a genome-scale metabolic model of Selenomonas ruminantium WCT3: 5 reactions and 1 gene.
The model file names no subsystems; reactions are grouped by the subsystem or pathway that their identifiers have in BiGG, VMH, KEGG or MetaCyc, so a group may be only a fragment of its pathway.

1. 3 4 dihydroxyphenylacetate 2 3 dioxygenase, EC 1.13.11.15
   O2 + 3-4-Dihydroxyphenylacetate => H+ + 2-Hydroxy-5-carboxymethylmuconate-Semialdehyde  (cytosol)

2. 4 carboxy 2 hydroxymuconate 6 semialdehyde dehydrogenase, EC 1.2.1.60
   H2O + NAD+ + 2-Hydroxy-5-carboxymethylmuconate-Semialdehyde => 2 H+ + NADH + 5-Carboxymethyl-2-hydroxymuconate  (cytosol)
   Genes: WP_074515713.1

3. 5 carboxy 2 oxohept 3 enedioate decarboxylation
   H+ + 5-Carboxy-2-oxohept-3-enedioate => CO2 + 2-Hydroxyhepta-2-4-dienedioate  (cytosol)

4. 2hh24dd hydratase
   H2O + 2-Hydroxyhepta-2-4-dienedioate => 4-Hydroxy-2-ketopimelate  (cytosol)

5. 4h2kpi Lyase, EC 4.1.2.52
   4-Hydroxy-2-ketopimelate => Pyruvate + Succinic semialdehyde  (cytosol)

Subsystem: 4 hydroxyphenylacetate catabolism